Urea cycle in Enterococcus faecalis R508
Subsystem of AGORA2 Enterococcus faecalis R508, a genome-scale metabolic model of Enterococcus faecalis R508, version 2.01. It holds 6 reactions and 8 genes.

1. L-Glutamate 5-Semialdehyde Dehydratase (Spontaneous) (G5SADs)
   L-Glutamate 5-semialdehyde → 1-Pyrroline-5-carboxylate + Water + proton  (cytosol)

2. Glycine Amidinotransferase, Cytosolic (GLYAMDTRc), EC 2.1.4.1
   L-arginine + Glycine ⇌ guanidinoacetic acid + Ornithine  (cytosol)
   Genes: HMPREF1344_RS04525

3. ornithine carbamoyltransferase (OCBT), EC 2.1.3.3
   Carbamoyl phosphate + Ornithine ⇌ L-citrulline + proton + hydrogenphosphate  (cytosol)
   Genes: 1134801.3.1097_21.peg or 1134801.3.884_21.peg

4. L Citrulline N5 carbamoyldihydrolase (CITRHi)
   L-citrulline + Water + 2 proton → Carbon dioxide + Ammonium + Ornithine  (cytosol)
   Genes: HMPREF1344_RS13465 or WP_002367364.1 or WP_002355428.1

5. Ornithine Decarboxylase (ORNDC), EC 4.1.1.17
   proton + Ornithine → Carbon dioxide + Putrescine  (cytosol)
   Genes: HMPREF1344_RS05870 or WP_002419300.1

6. Spermidine Synthase (SPMS), EC 2.5.1.16
   S-Adenosylmethioninamine + Putrescine → 5-Methylthioadenosine + proton + Spermidine  (cytosol)

Genes: HMPREF1344_RS13465, WP_002367364.1, WP_002355428.1, HMPREF1344_RS04525, 1134801.3.1097_21.peg, 1134801.3.884_21.peg, HMPREF1344_RS05870, WP_002419300.1